One subsystem of P. vulgatus ATCC 8482 (complicatedZ/CGP), a genome-scale metabolic model of an organism or community that the file does not name: 7 reactions and 6 genes.
The model file names no subsystems; reactions are grouped by the subsystem or pathway that their identifiers have in BiGG, VMH, KEGG or MetaCyc, so a group may be only a fragment of its pathway.

- NADP + 2-C-methyl-D-erythritol4-phosphate ⇌ NADPH + H+ + 1-deoxy-D-xylulose5-phosphate in the cytosol. 1-Deoxy-D-xylulose-5-phosphate isomeroreductase (EC 1.1.1.267), encoded by AOEDCJNG_01715.
- NADH + H+ + 1-Hydroxy-2-methyl-2-butenyl 4-diphosphate → H2O + NAD + DMAPP in the cytosol. 1-hydroxy-2-methyl-2-(E)-butenyl 4-diphosphate reductase (dmpp) (EC 1.17.1.2), encoded by AOEDCJNG_02006.
- CTP + 2-C-methyl-D-erythritol4-phosphate → PPi + 4--cytidine5-diphospho-2-C-methyl-D-erythritol in the cytosol. CTP: 2-C-Methyl-D-erythritol 4-phosphate cytidylyltransferase (EC 2.7.7.60), encoded by AOEDCJNG_00499.
- ATP + 4--cytidine5-diphospho-2-C-methyl-D-erythritol → ADP + H+ + 2-phospho-4--cytidine5-diphospho-2-C-methyl-D-erythritol in the cytosol. ATP:4-(Cytidine 5'-diphospho)-2-C-methyl-D-erythritol 2-phosphotransferase (EC 2.7.1.148), encoded by AOEDCJNG_03582.
- 2-phospho-4--cytidine5-diphospho-2-C-methyl-D-erythritol ⇌ CMP + 2-C-methyl-D-erythritol2-4-cyclodiphosphate in the cytosol. 2-Phospho-4-(cytidine 5'-diphospho)-2-C-methyl-D-erythritol CMP-lyase (cyclizing) (EC 4.6.1.12), encoded by AOEDCJNG_01702.
- NADPH + H+ + 1-Hydroxy-2-methyl-2-butenyl 4-diphosphate → H2O + NADP + Isopentenyldiphosphate in the cytosol. isopentenyl-diphosphate:NAD(P)+ oxidoreductase (EC 1.17.1.2), encoded by AOEDCJNG_02006.
- Isopentenyldiphosphate + Farnesyldiphosphate → PPi + H+ + Geranylgeranyl diphosphate in the cytosol. trans,trans-Farnesyl-diphosphate:isopentenyl-diphosphate farnesyltranstransferase (EC 2.5.1.29), encoded by AOEDCJNG_02009.

Genes: AOEDCJNG_02009, AOEDCJNG_01715, AOEDCJNG_01702, AOEDCJNG_02006, AOEDCJNG_00499, AOEDCJNG_03582

Subsystem: Terpenoid backbone biosynthesis